777.26 (emmamglass/Bacterial_Pathogens_GENRE_Database): Phenylalanine metabolism
Organism: Coxiella burnetii
8 reactions and 9 genes.
The model file names no subsystems; reactions are grouped by the subsystem or pathway that their identifiers have in BiGG, VMH, KEGG or MetaCyc, so a group may be only a fragment of its pathway.
The model names genes by KEGG entries, such as cbu:CBU_0576. These are probably homologs, not this organism's own genes.

- (3S)-3-Hydroxyadipyl-CoA + NAD ⇌ 3-Oxoadipyl-CoA + NADH + H+ in the cytosol. 3-Hydroxyadipyl-Coa Dehydrogenase (EC 1.1.1.157, 1.1.1.35), encoded by cbu:CBU_0576.
- (3S)-3-Hydroxyadipyl-CoA ⇌ 5-Carboxy-2-pentenoyl-CoA + H2O in the cytosol. 2,3-Dehydroadipyl-Coa Hydratase (EC 4.2.1.17), encoded by cbu:CBU_0576 or tmc:LMI_2021.
- Hippurate + H2O ⇌ Benzoate + Glycine in the cytosol. N-Benzoylglycine amidohydrolase (EC 3.5.1.32), encoded by ctes:O987_25490.
- L-Glutamate + Phenylpyruvate ⇌ 2-Oxoglutarate + L-Phenylalanine in the cytosol. Phenylalanine Transaminase (EC 2.6.1.1, 2.6.1.5, 2.6.1.57), encoded by cbs:COXBURSA331_A0630.
- 2-Phenylacetamide + H2O + H+ ⇌ NH3 + PACT in the cytosol. 2-phenylacetamide amidohydrolase (EC 3.5.1.4), encoded by lagg:B0E33_10030.
- PACT + ATP + CoA → Phenylacetyl-CoA + PPi + AMP + 2 H+ in the cytosol. Phenylacetate-Coa Ligase (EC 6.2.1.30), encoded by dalk:DSCA_28400 or dwd:DSCW_47150.
- NADPH + O2 + H+ + Phenylacetyl-CoA → 2-(1,2-Epoxy-1,2-dihydrophenyl)acetyl-CoA + H2O + NADP in the cytosol. Phenylacetyl-Coa:Oxygen Oxidoreductase (1,2-Epoxidizing) (EC 1.14.13.149), encoded by sth:STH2483.
- Caffeoyl-CoA + S-Adenosyl-L-methionine ⇌ Feruloyl-CoA + S-Adenosyl-homocysteine + H+ in the cytosol. Caffeoyl-CoA O-methyltransferase (EC 2.1.1.104), encoded by npu:Npun_R3683.